Tricarboxylic acid cycle and glyoxylate/dicarboxylate metabolism in Homo sapiens
Subsystem of blankName (saracardoso/Metabolic_Models), a genome-scale metabolic model of Homo sapiens. It holds 47 reactions and 53 genes.

1. MAR04111, EC 1.1.1.42
   H+ + oxalosuccinate -> AKG + CO2  (cytosol)
   Genes: IDH1 or IDH2
   Evidence: PMID 16489927, 9866202
   KEGG R00268; MetaNetX MNXR105305 Closed in the default model.

2. MAR04112, EC 1.1.1.42
   H+ + oxalosuccinate -> AKG + CO2  (mitochondria)
   Genes: IDH1 or IDH2
   Evidence: PMID 16489927, 9866202
   KEGG R00268; MetaNetX MNXR105305 Closed in the default model.

3. MAR04209, EC 1.2.4.2
   AKG + H+ + thiamin-PP -> 3-carboxy-1-hydroxypropyl-ThPP + CO2  (mitochondria)
   Genes: OGDH or DHTKD1 or OGDHL
   Evidence: PMID 10676873, 3207422
   KEGG R00621; MetaNetX MNXR105310

4. MAR06413, EC 1.2.4.2
   3-carboxy-1-hydroxypropyl-ThPP + lipoamide -> S-succinyldihydrolipoamide + thiamin-PP  (mitochondria)
   Genes: OGDH or DHTKD1 or OGDHL
   Evidence: PMID 10676873
   KEGG R03316; MetaNetX MNXR105357, MNXR108089

5. MAR06414, EC 2.3.1.61
   CoA + S-succinyldihydrolipoamide <-> dihydrolipoamide + succinyl-CoA  (mitochondria)
   Genes: DLST
   Evidence: PMID 8076640, 9620315
   KEGG R02570; MetaNetX MNXR107585, MNXR95656

6. MAR03787, EC 2.8.3.5
   acetoacetate + succinyl-CoA -> acetoacetyl-CoA + succinate  (mitochondria)
   Genes: OXCT1 or OXCT2
   Evidence: PMID 8751852
   Rhea 25481, 25480; KEGG R00410; MetaNetX MNXR102148 Closed in the default model.

7. MAR04147, EC 6.2.1.4
   CoA + GTP + succinate <-> GDP + Pi + succinyl-CoA  (mitochondria)
   Genes: (SUCLG1 and SUCLG2) or (SUCLA2 and SUCLG1)
   Evidence: PMID 2943604, 3422742, 3956747, 9765291
   Rhea 22123, 22120; KEGG R00432; MetaNetX MNXR104637

8. MAR04152, EC 6.2.1.5
   ADP + Pi + succinyl-CoA <-> ATP + CoA + succinate  (mitochondria)
   Genes: (SUCLG1 and SUCLG2) or (SUCLA2 and SUCLG1)
   Evidence: PMID 2943604, 3956747, 9765291
   Rhea 17664, 17661; KEGG R00405; MetaNetX MNXR104635

9. MAR04652, EC 1.3.5.1
   fumarate + ubiquinol <-> succinate + ubiquinone  (mitochondria)
   Genes: SDHA and SDHB and SDHC and SDHD
   Evidence: PMID 2843227
   KEGG R02164; MetaNetX MNXR107340

10. MAR08743, EC 1.3.5.1
   FADH2 + fumarate <-> FAD + succinate  (mitochondria)
   Genes: SDHA and SDHB and SDHC and SDHD
   KEGG R00408; MetaNetX MNXR99636

11. MAR05297, EC 1.2.4.2
   AKG + CoA + NAD+ -> CO2 + NADH + succinyl-CoA  (mitochondria)
   Genes: DLD and OGDH and DLST
   Evidence: PMID 18004749, 18206986, 3207422
   KEGG R08549; MetaNetX MNXR95655 Closed in the default model.

12. MAR06411, EC 1.2.4.2
   AKG + H+ + lipoamide -> CO2 + S-succinyldihydrolipoamide  (mitochondria)
   Genes: OGDH or DHTKD1 or OGDHL
   Evidence: PMID 10676873
   KEGG R01700; MetaNetX MNXR107130, MNXR95657

13. MAR04113, EC 1.1.1.42
   H+ + oxalosuccinate -> AKG + CO2  (peroxisome)
   Genes: IDH1 or IDH2
   Evidence: PMID 16489927, 9866202
   KEGG R00268; MetaNetX MNXR105305 Closed in the default model.

14. MAR04149, EC 2.3.3.8
   ATP + citrate + CoA -> acetyl-CoA + ADP + OAA + Pi  (cytosol)
   Genes: ACLY
   Evidence: PMID 1371749, 7417478
   Rhea 21162, 21160; KEGG R00352; MetaNetX MNXR95268

15. MAR04139, EC 1.1.1.37
   H+ + NADH + OAA -> malate + NAD+  (cytosol)
   Genes: MDH1 or MDH1B
   Evidence: PMID 6625603, 7305925
   KEGG R00342; MetaNetX MNXR101439 Closed in the default model.

16. MAR04408, EC 4.2.1.2
   fumarate + H2O <-> malate  (cytosol)
   Genes: FH
   Evidence: PMID 7287666
   KEGG R01082; MetaNetX MNXR99705

17. MAR04410, EC 4.2.1.2
   fumarate + H2O <-> malate  (mitochondria)
   Genes: FH
   Evidence: PMID 7287666
   KEGG R01082; MetaNetX MNXR99705

18. MAR04141, EC 1.1.1.37
   H+ + NADH + OAA <-> malate + NAD+  (mitochondria)
   Genes: MDH2
   Evidence: PMID 6625603, 7305925
   Rhea 21435, 21432; KEGG R00342; MetaNetX MNXR101439

19. MAR04454, EC 4.2.1.3
   citrate -> isocitrate  (cytosol)
   Genes: ACO1 or IREB2
   Evidence: PMID 15263083, 16511074
   KEGG R01324; MetaNetX MNXR95384 Closed in the default model.

20. MAR00710, EC 1.1.1.42
   isocitrate + NADP+ -> AKG + CO2 + NADPH  (cytosol)
   Genes: IDH1 or IDH2
   Evidence: PMID 10521434, 15173171
   KEGG R00267; MetaNetX MNXR100781 Closed in the default model.

21. MAR04458, EC 4.2.1.3
   cis-aconitate + H2O -> citrate  (mitochondria)
   Genes: ACO2 or ACO1
   Evidence: PMID 15263083, 16511074
   Rhea 10231, 10228; KEGG R01325; MetaNetX MNXR105321, MNXR95386 Closed in the default model.

22. MAR04145, EC 2.3.3.1, 2.3.3.3
   citrate + CoA + H+ <-> acetyl-CoA + H2O + OAA  (mitochondria)
   Genes: CS
   Evidence: PMID 12549038
   Rhea 16848, 16845; KEGG R00351; MetaNetX MNXR96920

23. MAR04456, EC 4.2.1.3
   citrate -> isocitrate  (mitochondria)
   Genes: ACO2 or ACO1
   Evidence: PMID 15263083, 16511074
   KEGG R01324; MetaNetX MNXR95384 Closed in the default model.

24. MAR03957, EC 1.1.1.41
   isocitrate + NAD+ -> AKG + CO2 + NADH  (mitochondria)
   Genes: IDH3G or IDH3B or IDH3A
   KEGG R00709; MetaNetX MNXR100782

25. MAR03958, EC 1.1.1.42
   isocitrate + NADP+ -> AKG + CO2 + NADPH  (mitochondria)
   Genes: IDH1 or IDH2
   KEGG R00267; MetaNetX MNXR100781 Closed in the default model.

26. MAR05294, EC 4.1.-.-
   citrate -> acetate + OAA  (mitochondria)
   Genes: CLYBL
   Evidence: PMID 11741334
   Rhea 10761, 10760; KEGG R00362; MetaNetX MNXR96731 Closed in the default model.

27. MAR04465, EC 1.1.1.79, 1.1.1.81
   H+ + hydroxypyruvate + NADPH -> glycerate + NADP+  (cytosol)
   Genes: GRHPR
   Evidence: PMID 2689175, 4835376, 8120891, 9463747
   KEGG R01392; MetaNetX MNXR100336

28. MAR08781
   ATP + glycerate -> 2-phospho-D-glycerate + ADP + H+  (cytosol)
   KEGG R08572; MetaNetX MNXR100329 Closed in the default model.

29. MAR04585, EC 1.1.1.42
   H+ + NADPH + oxalosuccinate -> isocitrate + NADP+  (cytosol)
   Genes: IDH1 or IDH2
   Evidence: PMID 10521434, 16489927, 9866202
   KEGG R01899; MetaNetX MNXR105340 Closed in the default model.

30. MAR04586, EC 1.1.1.42
   H+ + NADPH + oxalosuccinate -> isocitrate + NADP+  (mitochondria)
   Genes: IDH1 or IDH2
   Evidence: PMID 10521434, 16489927, 9866202
   KEGG R01899; MetaNetX MNXR105340 Closed in the default model.

31. MAR04587, EC 1.1.1.42
   H+ + NADPH + oxalosuccinate -> isocitrate + NADP+  (peroxisome)
   Genes: IDH1 or IDH2
   Evidence: PMID 10521434, 16489927, 9866202
   KEGG R01899; MetaNetX MNXR105340 Closed in the default model.

32. MAR04588, EC 1.1.1.42
   H+ + NADH + oxalosuccinate -> isocitrate + NAD+  (mitochondria)
   Genes: IDH1 or IDH2
   Evidence: PMID 10521434, 16489927, 18484410, 9866202
   MetaNetX MNXR105341 Closed in the default model.

33. MAR04589, EC 4.2.1.3
   cis-aconitate + H2O -> isocitrate  (mitochondria)
   Genes: ACO2 or ACO1
   Evidence: PMID 15263083, 16511074
   KEGG R01900; MetaNetX MNXR105342, MNXR95387 Closed in the default model.

34. MAR07706, EC 1.1.3.15
   glycolate + O2 -> glyoxalate + H2O2  (peroxisome)
   Genes: HAO1 or HAO2
   KEGG R00475; MetaNetX MNXR100338 Closed in the default model.

35. MAR07704, EC 1.1.3.15
   glyoxalate + H2O + O2 -> H+ + H2O2 + oxalate  (peroxisome)
   Genes: HAO1 or HAO2
   KEGG R00466; MetaNetX MNXR100305 Closed in the default model.

36. MAR08772, EC 2.7.1.3
   ATP + D-xylulose -> ADP + D-xylulose-1-phosphate + H+  (cytosol)
   Genes: KHK
   MetaNetX MNXR100937

37. MAR08773, EC 4.1.2.13
   D-xylulose-1-phosphate <-> DHAP + glycolaldehyde  (cytosol)
   Genes: ALDOC or ALDOB or ALDOA or LOC112694756
   KEGG R01785; MetaNetX MNXR99465

38. MAR08775, EC 1.2.1.4, 1.2.1.5
   glycolaldehyde + H2O + NAD+ -> glycolate + 2 H+ + NADH  (cytosol)
   Genes: ALDH3B1 or ALDH3A2 or ALDH3A1 or ALDH3B2 or ALDH9A1 or ALDH7A1 or ALDH1A3
   Rhea 20002, 20001; KEGG R01333; MetaNetX MNXR100065

39. MAR08774
   H+ + hydroxypyruvate -> CO2 + glycolaldehyde  (cytosol)
   KEGG R01393; MetaNetX MNXR100700 Closed in the default model.

40. MAR08777
   H+ + hydroxypyruvate -> CO2 + glycolaldehyde  (mitochondria)
   KEGG R01393; MetaNetX MNXR100700 Closed in the default model.

41. MAR08778, EC 1.2.1.3
   glycolaldehyde + H2O + NAD+ -> glycolate + 2 H+ + NADH  (mitochondria)
   Genes: ALDH3A2 or ALDH2 or ALDH1B1 or ALDH9A1 or ALDH7A1
   Rhea 20002, 20001; KEGG R01333; MetaNetX MNXR100064 Closed in the default model.

42. MAR08779
   glyoxalate + H+ + NADPH -> glycolate + NADP+  (mitochondria)
   Genes: GRHPR
   KEGG R00465; MetaNetX MNXR100332

43. MAR08780, EC 1.1.1.27
   glyoxalate + H2O + NAD+ -> 2 H+ + NADH + oxalate  (cytosol)
   Genes: LDHB or UEVLD or LDHC or LDHAL6A or LDHD or LDHAL6B
   MetaNetX MNXR100304

44. MAR08782, EC 1.1.1.79, 1.1.1.81
   H+ + hydroxypyruvate + NADH -> glycerate + NAD+  (cytosol)
   Genes: GRHPR
   KEGG R01388; MetaNetX MNXR100325, MNXR100701

45. Hydroxypyruvate Reductase (NADH), EC 1.1.1.27
   3 H+ + 2 hydroxypyruvate + NADH -> NAD+ + 2 (S)-Glycerate  (cytosol)
   Genes: (LDHB and LDHA) or LDHB or LDHA or LDHC or LDHAL6A or LDHD or LDHAL6B
   Evidence: PMID 14635115, 5635456
   MetaNetX MNXR100701

46. Malate Dehydrogenase, Peroxisomal
   NAD+ + malate -> H+ + NADH + OAA  (peroxisome)
   Evidence: PMID 17173541
   MetaNetX MNXR101439 Closed in the default model.

47. Citrate Lyase, EC 4.1.3.6
   citrate -> acetate + OAA  (cytosol)
   Genes: CLYBL
   Evidence: PMID 11741334
   Rhea 10761, 10760; MetaNetX MNXR96731 Closed in the default model.

Genes: IDH1, IDH2, OXCT1, OXCT2, IDH3G, IDH3B, IDH3A, MDH1, MDH1B, MDH2, CS, SUCLG1, SUCLG2, SUCLA2, ACLY, OGDH, DHTKD1, OGDHL, FH, ACO1, IREB2, ACO2, GRHPR, SDHA, SDHB, SDHC, SDHD, CLYBL, DLD, DLST, HAO1, HAO2, KHK, ALDOC, ALDOB, ALDOA, LOC112694756, ALDH3B1, ALDH3A2, ALDH3A1, ALDH3B2, ALDH9A1, ALDH7A1, ALDH1A3, ALDH2, ALDH1B1, LDHB, UEVLD, LDHC, LDHAL6A, LDHD, LDHAL6B, LDHA